EMBL GEMs Lactobacillus lindneri TMW 1 481: Alanine and Aspartate Metabolism
Organism: Lactobacillus lindneri TMW 1 481
3 reactions and 4 genes.
The model file names no subsystems; reactions are grouped by the subsystem or pathway that their identifiers have in BiGG, VMH, KEGG or MetaCyc, so a group may be only a fragment of its pathway.

1. Alanine racemase, EC 5.1.1.1
   L-Alanine <-> D-Alanine  (cytosol)
   Genes: alr

2. L-asparaginase, EC 3.5.1.38
   L-Asparagine + H2O -> L-Aspartate + Ammonium  (cytosol)
   Genes: AYR60_RS03160

3. Asparagine synthase (glutamine-hydrolysing), EC 6.3.5.4
   L-Aspartate + ATP + L-Glutamine + H2O -> AMP + L-Asparagine + L-Glutamate + H+ + Diphosphate  (cytosol)
   Genes: asnB or purF

Genes: alr, AYR60_RS03160, asnB, purF